Butirosin and neomycin biosynthesis in Syntrophobotulus glycolicus (strain DSM 8271 / FlGlyR)
Subsystem of Path2Models BMID000000141320, a genome-scale metabolic model of Syntrophobotulus glycolicus (strain DSM 8271 / FlGlyR). It holds 2 reactions and 7 genes.
The model assigns no subsystems; reactions are grouped by the KEGG pathway of their KEGG reaction, so a group may be only a fragment of its pathway. Arrows are two-way because the pipeline did not curate directions.

1. ATP:D-glucose 6-phosphotransferase, EC 2.7.1.1, 2.7.1.2
   H(+) + beta-D-glucose 6-phosphate(2-) + ADP ⇌ ATP + D-glucopyranose  (intracellular)
   Genes: Sgly_0721
   KEGG R00299

2. FMNH2:NADP+ oxidoreductase, EC 1.5.1.-, 1.5.1.29, 1.5.1.38, 1.5.1.39
   2 H(+) + flavin mononucleotide + NADPH ⇌ FMNH2 + NADP(+)  (intracellular)
   Genes: MetaCyc_GHJ4_1353_MONOMER or MetaCyc_GHJ4_1442_MONOMER or MetaCyc_GHJ4_3109_MONOMER or MetaCyc_GHJ4_3126_MONOMER or MetaCyc_GHJ4_943_MONOMER or MetaCyc_GHJ4_2996_MONOMER
   KEGG R05706